EMBL GEMs Bacteroides nordii CL02T12C05: Tyrosine, Tryptophan, and Phenylalanine Metabolism
Organism: Bacteroides nordii CL02T12C05
24 reactions and 24 genes.
The model file names no subsystems; reactions are grouped by the subsystem or pathway that their identifiers have in BiGG, VMH, KEGG or MetaCyc, so a group may be only a fragment of its pathway.

1. 3-deoxy-D-arabino-heptulosonate 7-phosphate synthetase (DDPA), EC 2.5.1.54
   D-Erythrose 4-phosphate + H2O + Phosphoenolpyruvate → 2-Dehydro-3-deoxy-D-arabino-heptonate 7-phosphate + Phosphate  (cytosol)
   Genes: WP_002560090.1 or WP_044166762.1

2. 3-dehydroquinate synthase (DHQS), EC 4.2.3.4
   2-Dehydro-3-deoxy-D-arabino-heptonate 7-phosphate → 3-Dehydroquinate + Phosphate  (cytosol)
   Genes: WP_007483386.1 or WP_007484039.1

3. 3-dehydroquinate dehydratase, irreversible (DHQTi), EC 4.2.1.10
   3-Dehydroquinate → 3-Dehydroshikimate + H2O  (cytosol)
   Genes: WP_007482836.1

4. Shikimate dehydrogenase (SHK3Dr), EC 1.1.1.282
   3-Dehydroshikimate + H+ + NADPH ⇌ NADP+ + Shikimate  (cytosol)
   Genes: K8P02_RS01135 [WP_002559399_1]

5. Shikimate kinase (SHKK), EC 2.7.1.71
   ATP + Shikimate → ADP + H+ + Shikimate 5-phosphate  (cytosol)
   Genes: WP_007483386.1

6. 3-phosphoshikimate 1-carboxyvinyltransferase (PSCVT), EC 2.5.1.19
   Phosphoenolpyruvate + Shikimate 5-phosphate ⇌ 5-O-(1-Carboxyvinyl)-3-phosphoshikimate + Phosphate  (cytosol)
   Genes: WP_007484035.1

7. Chorismate synthase (CHORS), EC 4.2.3.5
   5-O-(1-Carboxyvinyl)-3-phosphoshikimate → Chorismate + Phosphate  (cytosol)
   Genes: aroC [WP_002559432_1]

8. Anthranilate synthase (ANS), EC 4.1.3.27
   Chorismate + L-Glutamine → Anthranilate + L-Glutamate + H+ + Pyruvate  (cytosol)
   Genes: trpD [WP_007485070_1] or K8P02_RS05450 [WP_007485072_1]

9. Anthranilate phosphoribosyltransferase (ANPRT), EC 2.4.2.18
   Anthranilate + 5-Phospho-alpha-D-ribose 1-diphosphate → Diphosphate + N-(5-Phospho-D-ribosyl)anthranilate  (cytosol)
   Genes: trpD [WP_007485070_1] or K8P02_RS05450 [WP_007485072_1]

10. Phosphoribosylanthranilate isomerase (irreversible) (PRAIi), EC 5.3.1.24
   N-(5-Phospho-D-ribosyl)anthranilate → 1-(2-Carboxyphenylamino)-1-deoxy-D-ribulose 5-phosphate  (cytosol)
   Genes: K8P02_RS05430 [WP_002560843_1]

11. Indole-3-glycerol-phosphate synthase (IGPS), EC 4.1.1.48
   1-(2-Carboxyphenylamino)-1-deoxy-D-ribulose 5-phosphate + H+ → C'-(3-Indolyl)-glycerol 3-phosphate + CO2 + H2O  (cytosol)
   Genes: WP_007485069.1

12. Tryptophan synthase (indoleglycerol phosphate) (TRPS1), EC 4.2.1.20
   C'-(3-Indolyl)-glycerol 3-phosphate + L-Serine → Glyceraldehyde 3-phosphate + H2O + L-Tryptophan  (cytosol)
   Genes: trpA [WP_002560844_1] or (trpB [WP_002560838_1] and trpA [WP_002560844_1]) or (trpA [WP_002560844_1] and WP_007484709.1)

13. Tryptophanase (L-tryptophan) (TRPAS2), EC 4.1.99.1
   H2O + L-Tryptophan ⇌ Indole + Ammonium + Pyruvate  (cytosol)
   Genes: WP_007486607.1

14. Tryptophan synthase (indole) (TRPS2), EC 4.2.1.20
   Indole + L-Serine → H2O + L-Tryptophan  (cytosol)
   Genes: trpB [WP_002560838_1] or WP_007484709.1

15. Tryptophan synthase (indoleglycerol phosphate) (TRPS3), EC 4.2.1.20
   C'-(3-Indolyl)-glycerol 3-phosphate → Glyceraldehyde 3-phosphate + Indole  (cytosol)
   Genes: trpA [WP_002560844_1]

16. Phenylalanine transaminase (PHETA1), EC 2.6.1.9
   2-Oxoglutarate + L-Phenylalanine ⇌ L-Glutamate + Phenylpyruvate  (cytosol)
   Genes: WP_002562574.1 or WP_007485086.1

17. Tyrosine transaminase (TYRTA), EC 2.6.1.1, 2.6.1.5, 2.6.1.57
   2-Oxoglutarate + L-Tyrosine ⇌ 3-(4-Hydroxyphenyl)pyruvate + L-Glutamate  (cytosol)
   Genes: WP_002562574.1 or WP_007485086.1

18. Indolepyruvate ferredoxin oxidoreductase (hydroxyphenylpyvurate) (IOR3b)
   3-(4-Hydroxyphenyl)pyruvate + CoA + Ferredoxin (oxidized form 4:2) ⇌ CO2 + H+ + 4 Hydroxyphenylacetyl CoA C29H42N7O18P3S + Ferredoxin (reduced form 4:2)  (cytosol)
   Genes: K8P02_RS04765 [WP_002561679_1] and K8P02_RS04755 [WP_002561682_1] and WP_007484985.1 and K8P02_RS04760 [WP_007484986_1]

19. Indolepyruvate ferredoxin oxidoreductase (phenylpyvurate) (IOR2b)
   CoA + Phenylpyruvate + Ferredoxin (oxidized form 4:2) ⇌ CO2 + H+ + Phenylacetyl-CoA + Ferredoxin (reduced form 4:2)  (cytosol)
   Genes: K8P02_RS04765 [WP_002561679_1] and K8P02_RS04755 [WP_002561682_1] and WP_007484985.1 and K8P02_RS04760 [WP_007484986_1]

20. Indolepyruvate ferredoxin oxidoreductase (IORb)
   CoA + Indolepyruvate + Ferredoxin (oxidized form 4:2) ⇌ CO2 + H+ + Ferredoxin (reduced form 4:2) + S-2-(indol-3-yl)acetyl-CoA  (cytosol)
   Genes: K8P02_RS04765 [WP_002561679_1] and K8P02_RS04755 [WP_002561682_1] and WP_007484985.1 and K8P02_RS04760 [WP_007484986_1]

21. Chorismate mutase (CHORM), EC 5.4.99.5
   Chorismate → Prephenate  (cytosol)
   Genes: K8P02_RS14045 [WP_002562576_1] or WP_007486899.1 or WP_044166762.1

22. Prephenate dehydrogenase (PPND), EC 1.3.1.12
   NAD+ + Prephenate → 3-(4-Hydroxyphenyl)pyruvate + CO2 + NADH  (cytosol)
   Genes: K8P02_RS14045 [WP_002562576_1]

23. Prephenate dehydratase (PPNDH), EC 4.2.1.91
   H+ + Prephenate → CO2 + H2O + Phenylpyruvate  (cytosol)
   Genes: WP_007486899.1

24. Indole 3 pyruvate decarboxylase (INDPYRD), EC 4.1.1.74
   H+ + Indolepyruvate ⇌ CO2 + Indole 3 acetaldehyde  (cytosol)

Genes: trpD, K8P02_RS05450, K8P02_RS14045, WP_007486899.1, WP_044166762.1, aroC, WP_002560090.1, WP_007483386.1, WP_007484039.1, WP_007482836.1, WP_007485069.1, K8P02_RS04765, K8P02_RS04755, WP_007484985.1, K8P02_RS04760, WP_002562574.1, WP_007485086.1, K8P02_RS05430, WP_007484035.1, K8P02_RS01135, WP_007486607.1, trpA, trpB, WP_007484709.1